tetrapyrrole biosynthesis II (from glycine) in an organism or community that the file does not name
Subsystem of bin_148 (David-Lee86/min-com-choc), a genome-scale metabolic model of an organism or community that the file does not name. It holds 4 reactions and 4 genes.

- H+ + glycine + succinyl-CoA → CO2 + CoA + 5-aminolevulinate in the cytosol. Succinyl-CoA:glycine C-succinyl-transferase(decarboxylating), encoded by bin_148_contig4_78333_79610_+.
- 2 5-aminolevulinate → H+ + 2 H2O + porphobilinogen in the cytosol. 5-Aminolevulinate hydro-lyase(adding 5-aminolevulinate and, encoded by bin_148_contig15_101411_102415_-.
- 4 porphobilinogen + H2O → preuroporphyrinogen + 4 ammonium in the cytosol. Porphobilinogen ammonia-lyase (polymerizing), encoded by bin_148_contig6_282549_282884_-.
- preuroporphyrinogen → uroporphyrinogen-III + H2O in the cytosol. Hydroxymethylbilane hydro-lyase(cyclizing), encoded by bin_148_contig6_281845_282369_-.